One subsystem of AGORA2 Escherichia coli O08, a genome-scale metabolic model of Escherichia coli O08, version 2.01: 4 reactions and 2 genes.

1. Coniferyl aldehyde:NADP oxidoreductase
   Coniferaldehyde + H2O + NADP+ <=> Ferulate + 2 H+ + NADPH  (cytosol)
   Genes: WP_000173200.1 or C202_RS18320

2. Coniferyl aldehyde:NAD oxidoreductase
   Coniferaldehyde + H2O + NAD+ <=> Ferulate + 2 H+ + NADH  (cytosol)
   Genes: C202_RS18320 or WP_000173200.1

3. sinapoyl aldehyde:NADP oxidoreductase
   H2O + NADP+ + Sinapaldehyde <=> 2 H+ + NADPH + Sinapate  (cytosol)
   Genes: WP_000173200.1 or C202_RS18320

4. sinapoyl aldehyde:NAD oxidoreductase
   H2O + NAD+ + Sinapaldehyde <=> 2 H+ + NADH + Sinapate  (cytosol)
   Genes: C202_RS18320 or WP_000173200.1

Subsystem: Phenylpropanoid biosynthesis